One subsystem of AGORA2 Salmonella enterica subsp enterica serovar Newport str CVM 21538, a genome-scale metabolic model of Salmonella enterica subsp enterica serovar Newport str CVM 21538, version 2.01: 16 reactions and 34 genes.

- (S)-propane-1,2-diol -> H2O + Propanal in the cytosol. S Propane 1 2 diol dehydratase (EC 4.2.1.28), encoded by (SEEN538_RS09100 or WP_001256896.1) or SEEN538_RS09090 or SEEN538_RS09095.
- 2-Hydroxybutyrate + NAD+ <-> 2-Oxobutanoate + H+ + NADH in the cytosol. 2-Hydroxybutyrate:NAD+ Oxidoreductase (EC 1.1.1.27), encoded by SEEN538_RS25155.
- 2-Oxobutanoate + CoA -> Formate + Propanoyl-CoA in the cytosol. 2-Oxobutanoate formate lyase (EC 2.3.1.54), encoded by (SEEN538_RS15280 or SEEN538_RS15785 or SEEN538_RS22815 or SEEN538_RS02840) or SEEN538_RS02840.
- H2O + Oxaloacetate + Propanoyl-CoA -> 2-methylcitrate(3-) + CoA + H+ in the cytosol. 2-Methylcitrate Synthase (EC 2.3.3.5), encoded by (WP_000132749.1 or SEEN538_RS18265) or SEEN538_RS22450.
- 2-methylcitrate(3-) -> (Z)-but-2-ene-1,2,3-tricarboxylate + H2O in the cytosol. 2-methylcitrate dehydratase (EC 4.2.1.79), encoded by SEEN538_RS18260.
- (Z)-but-2-ene-1,2,3-tricarboxylate + H2O -> (2S,3R)-3-hydroxybutane-1,2,3-tricarboxylate in the cytosol. 2-methylisocitrate dehydratase (EC 4.2.1.99), no gene assigned.
- (2S,3R)-3-hydroxybutane-1,2,3-tricarboxylate <-> Pyruvate + Succinate in the cytosol. methylisocitrate lyase (EC 4.1.3.30), encoded by SEEN538_RS18270 or WP_000052223.1.
- Malonyl-CoA + Pyruvate <-> Acetyl-CoA + Oxaloacetate in the cytosol. Malonyl CoA pyruvate carboxytransferase, encoded by SEEN538_RS21030.
- (S)-methylmalonyl-CoA(5-) + Pyruvate <-> Oxaloacetate + Propanoyl-CoA in the cytosol. S 2 Methyl 3 oxopropanoyl CoA pyruvate carboxyltransferase, encoded by SEEN538_RS21030.
- phosphate + Propanoyl-CoA -> CoA + Propanoyl phosphate in the cytosol. Phosphate acetyltransferase (EC 2.3.1.8), encoded by WP_000086692.1 or SEEN538_RS07545.
- ADP + Propanoyl phosphate <-> ATP + Propionate in the cytosol. Propionate kinase (EC 2.7.2.1), encoded by (SEEN538_RS07550 or SEEN538_RS02835 or WP_000095689.1) or (SEEN538_RS02835 or WP_000120647.1 or WP_001001860.1) or SEEN538_RS09015 or (WP_001001860.1 or WP_000120647.1 or SEEN538_RS02835).
- ATP + CoA + Propionate -> ADP + phosphate + Propanoyl-CoA in the cytosol. Acetate Coenzyme A Ligase (ADP-Forming) (EC 6.2.1.13), encoded by (SEEN538_RS18255 or WP_000010221.1) and (WP_000083877.1 or SEEN538_RS21950).
- ATP + CoA + Propionate -> AMP + Propanoyl-CoA + Diphosphate in the cytosol. Acetyl Coenzyme A Synthase (Propionate) (EC 6.2.1.17), encoded by WP_000010221.1 or SEEN538_RS18255.
- 3-hydroxypropionate + NAD+ <-> H+ + 3-oxopropanoate + NADH in the cytosol. 3-Hydroxypropionate Dehydrogenase (EC 1.1.1.59), encoded by SEEN538_RS12045.
- CoA + 3-oxopropanoate + NADP+ <-> H+ + Malonyl-CoA + NADPH in the cytosol. 3-Oxopropanoate:NADP+ oxidoreductase (decarboxylating, CoA-acetylating), encoded by WP_001289141.1 or WP_000799940.1 or SEEN538_RS01360.
- Acetoacetate + ATP + CoA -> Acetoacetyl-CoA + AMP + Diphosphate in the cytosol. Acetoacetyl Coenzyme A:Acetate Coa-Transferase (EC 6.2.1.16), encoded by unknown gene and (WP_000758418.1 or SEEN538_RS10370).

Genes: SEEN538_RS09100, WP_001256896.1, SEEN538_RS09090, SEEN538_RS09095, SEEN538_RS25155, SEEN538_RS12045, WP_000758418.1, SEEN538_RS10370, SEEN538_RS18255, WP_000010221.1, WP_000083877.1, SEEN538_RS21950, SEEN538_RS21030, SEEN538_RS18260, SEEN538_RS18270, WP_000052223.1, WP_000132749.1, SEEN538_RS18265, SEEN538_RS22450, WP_001289141.1, WP_000799940.1, SEEN538_RS01360, SEEN538_RS15280, SEEN538_RS15785, SEEN538_RS22815, SEEN538_RS02840, SEEN538_RS07550, SEEN538_RS02835, WP_000095689.1, WP_000120647.1, WP_001001860.1, SEEN538_RS09015, WP_000086692.1, SEEN538_RS07545

Subsystem: Propanoate metabolism